One subsystem of Path2Models BMID000000142087, a genome-scale metabolic model of Bacillus thuringiensis serovar kurstaki str. HD73: 7 reactions and 9 genes.
The model assigns no subsystems; reactions are grouped by the KEGG pathway of their KEGG reaction, so a group may be only a fragment of its pathway. Arrows are two-way because the pipeline did not curate directions.

- H2O + L-glutamine zwitterion <=> NH4(+) + L-glutamate in the intracellular. L-Glutamine amidohydrolase (EC 1.4.1.13, 1.4.7.1, 3.5.1.2, 3.5.1.38, 4.3.3.6, 6.3.5.4, 6.3.5.5), encoded by HD73_0568 or HD73_3986. KEGG R00256.
- H2O + NAD(+) + L-glutamate <=> H(+) + NADH(2-) + NH4(+) + 2-oxoglutarate in the intracellular. L-glutamate:NAD+ oxidoreductase (deaminating) (EC 1.4.1.2, 1.4.1.3, 1.4.1.4), encoded by HD73_1719 or HD73_0600 or HD73_1778. KEGG R00243.
- H2O + NADP(+) + L-glutamate <=> H(+) + NH4(+) + 2-oxoglutarate + NADPH in the intracellular. L-Glutamate:NADP+ oxidoreductase (deaminating) (EC 1.4.1.13, 1.4.1.2, 1.4.1.3, 1.4.1.4), encoded by HD73_0600 or HD73_1719 or HD73_1778. KEGG R00248.
- NH4(+) + D-glutamate <=> D-glutamine + H2O in the intracellular. D-Glutamine amidohydrolase (EC 3.5.1.2, 3.5.1.35, 3.5.1.38), encoded by HD73_0568. KEGG R01579.
- L-glutamate <=> D-glutamate in the intracellular. glutamate racemase (EC 5.1.1.3), encoded by HD73_0984 or HD73_4790. KEGG R00260.
- H(+) + ADP + phosphate + UDP-N-acetylmuramoyl-L-alanyl-D-glutamate(4-) <=> UDP-N-acetylmuramoyl-L-alaninate(3-) + ATP + D-glutamate in the intracellular. UDP-N-acetylmuramoyl-L-alanine:D-glutamate ligase(ADP-forming) (EC 6.3.2.9), encoded by HD73_4196. KEGG R02783.
- H(+) + UDP-N-acetylmuramoyl-L-alaninate(3-) + ADP + phosphate <=> ATP + L-alanine zwitterion + UDP-N-acetyl-alpha-D-muramate in the intracellular. UDP-N-acetylmuramate:L-alanine ligase (ADP-forming) (EC 6.3.2.8), encoded by HD73_4996. KEGG R03193.

Subsystem: D-Glutamine and D-glutamate metabolism